One subsystem of iHQW-TK (6) (AlCenme1/SM-GSMM-H.walsbyi), a genome-scale metabolic model of an organism or community that the file does not name: 7 reactions and 2 genes.
The model file names no subsystems; reactions are grouped by the subsystem or pathway that their identifiers have in BiGG, VMH, KEGG or MetaCyc, so a group may be only a fragment of its pathway.

reaction | equation | compartment | EC | gene rule | PMID
Acyl-CoA dehydrogenase (butanoyl-CoA) | Crotonoyl-CoA + H+ + NADH -> Butanoyl-CoA + NAD+ | cytosol | 1.3.1.44, 1.3.1.9, 1.3.99.2 | WP_011571633.1 | -
Acyl-CoA dehydrogenase (hexanoyl-CoA) | H+ + Trans-Hex-2-enoyl-CoA + NADH <-> Hexanoyl-CoA (n-C6:0CoA) + NAD+ | cytosol | 1.3.1.44 | WP_011571633.1 | -
Acyl-CoA dehydrogenase (octanoyl-CoA) | NAD+ + Octanoyl-CoA (n-C8:0CoA) <-> H+ + NADH + Trans-Oct-2-enoyl-CoA | cytosol | 1.3.99.3 | WP_011571633.1 | -
Fatty acid  CoA ligase  tetradecanoate | ATP + CoA + Tetradecanoate (n-C14:0) -> AMP + Diphosphate + Tetradecanoyl-CoA (n-C14:0CoA) | cytosol | - | - | -
Acyl-CoA dehydrogenase (tetradecanoyl-CoA) | NAD+ + Tetradecanoyl-CoA (n-C14:0CoA) <-> H+ + NADH + Trans-Tetradec-2-enoyl-CoA | cytosol | 1.3.99.3 | WP_011571633.1 | -
3 hydroxyacyl CoA dehydratase  3 hydroxybutanoyl CoA | (S)-3-Hydroxybutanoyl-CoA <-> (R)-3-Hydroxybutyryl-CoA | cytosol | - | - | -
HBCH | (S)-3-Hydroxybutanoyl-CoA + 4 H+ -> Crotonyl-CoA + H2O | cytosol | - | WP_011571638.1 | -

Genes: WP_011571633.1, WP_011571638.1

Subsystem: Fatty Acid Degradation